Pathway: Protein export - Chlamydia trachomatis L2b/CV204
KEGG pathway ctrv03060
Organism: Chlamydia trachomatis L2b/CV204 (Prokaryotes > Bacteria > Chlamydiota > Chlamydia)
The steps and any description are KEGG's general ones. This genome's genes are matched to them by orthology.
Class: Genetic Information Processing > Folding, sorting and degradation

[Genes]
  L2BCV204_00536: preprotein translocase subunit SecY [K03076]
  L2BCV204_00326: preprotein translocase subunit SecE [K03073]
  L2BCV204_00363: preprotein translocase subunit SecG [K03075]
  L2BCV204_00467: bifunctional preprotein translocase subunit SecD/SecF [K12257]
  L2BCV204_00785: preprotein translocase subunit YajC [K03210]
  L2BCV204_00256: putative inner membrane protein translocase component YidC [K03217]
  L2BCV204_00740: preprotein translocase subunit SecA [K03070; EC 7.4.2.8]
  L2BCV204_00027: signal recognition particle protein [K03106; EC 3.6.5.4]
  L2BCV204_00873: signal recognition particle-docking protein FtsY [K03110]
  L2BCV204_00022: signal peptidase I [K03100; EC 3.4.21.89]
  L2BCV204_00422: lipoprotein signal peptidase [K03101; EC 3.4.23.36]
